Valine, leucine and isoleucine degradation in an organism or community that the file does not name
Subsystem of SRR9205538.asm1 (Gibbons-Lab/2021_microbiome_course_data), a genome-scale metabolic model of an organism or community that the file does not name. It holds 6 reactions and 3 genes.
The model file names no subsystems; reactions are grouped by the subsystem or pathway that their identifiers have in BiGG, VMH, KEGG or MetaCyc, so a group may be only a fragment of its pathway.

- Trans-2-Methylbut-2-enoyl-CoA + H2O => (S)-3-Hydroxy-2-methylbutyryl-CoA in the cytosol. 2 Methylprop 2 enoyl CoA  2 Methylbut 2 enoyl CoA (EC 4.2.1.17), no gene assigned.
- (S)-3-Hydroxy-2-methylbutyryl-CoA + Nicotinamide adenine dinucleotide <=> 2-Methyl-3-acetoacetyl-CoA + H+ + Nicotinamide adenine dinucleotide - reduced in the cytosol. 3 hydroxyacyl CoA dehydrogenase  2 Methylacetoacetyl CoA (EC 1.1.1.178, 1.1.1.35), encoded by k141_61_57.
- 2-Methyl-3-acetoacetyl-CoA + Coenzyme A => Acetyl-CoA + Propanoyl-CoA in the cytosol. 2-Methylacetyl-CoA thiolase (EC 2.3.1.16, 2.3.1.9), no gene assigned.
- 4-Methyl-2-oxopentanoate + Coenzyme A + Nicotinamide adenine dinucleotide <=> CO2 + Isovaleryl-CoA + Nicotinamide adenine dinucleotide - reduced in the cytosol. 2-oxoisovalerate dehydrogenase (acylating; 4-methyl-2-oxopentaoate) (EC 1.2.1.25), encoded by k141_11_1 or k141_63_171.
- 3-Methyl-2-oxobutanoate + Coenzyme A + Nicotinamide adenine dinucleotide => CO2 + Isobutyryl-CoA + Nicotinamide adenine dinucleotide - reduced in the cytosol. 2-oxoisovalerate dehydrogenase (acylating; 3-methyl-2-oxobutanoate) (EC 1.2.1.25), encoded by k141_11_1 or k141_63_171.
- (S)-3-Methyl-2-oxopentanoate + Coenzyme A + Nicotinamide adenine dinucleotide => 2-Methylbutanoyl-CoA + CO2 + Nicotinamide adenine dinucleotide - reduced in the cytosol. 2-oxoisovalerate dehydrogenase (acylating; 3-methyl-2-oxopentanoate) (EC 1.2.1.25), encoded by k141_11_1 or k141_63_171.

Genes: k141_61_57, k141_11_1, k141_63_171